AGORA2 Bacillus cereus BAG2X1 1: Galactose metabolism
Organism: Bacillus cereus BAG2X1 1
6 reactions and 21 genes.

- 2-Dehydro-3-deoxy-D-galactonate 6-phosphate <=> Glyceraldehyde 3-phosphate + Pyruvate in the cytosol. 2-dehydro-3-deoxy-6-phosphogalactonate aldolase (EC 4.1.2.21), encoded by WP_000532253.1 or ICU_RS25870 or WP_000358059.1.
- ATP + D-Galactose => ADP + D-galactopyranose 1-phosphate + H+ in the cytosol. Galactokinase (EC 2.7.1.6), encoded by ICU_RS23575 or WP_000436056.1.
- D-galactopyranose 1-phosphate + H+ + UTP <=> Diphosphate + UDP-D-galactose(2-) in the cytosol. Galactose-1-Phosphate Uridylyltransferase (EC 2.7.7.10, 2.7.7.64), encoded by ICU_RS22700 or WP_001090577.1 or ICU_RS23580.
- UDPglucose <=> UDP-D-galactose(2-) in the cytosol. UDPglucose 4-Epimerase (EC 5.1.3.2), encoded by ICU_RS01245 or ICU_RS00245 or WP_000486159.1 or ICU_RS23585 or ICU_RS00270 or WP_000723146.1 or ICU_RS01240 or WP_000996522.1.
- D-Glucose 1-phosphate + H+ + UTP <=> Diphosphate + UDPglucose in the cytosol. UTP-Glucose-1-Phosphate Uridylyltransferase (EC 2.7.7.9), encoded by ICU_RS01165 or ICU_RS02670 or WP_000757799.1 or WP_000832651.1.
- 1,4-Lactone + H2O <=> 4-Hydroxyacid + H+ in the cytosol. 1,4-Lactone hydroxyacylhydrolase, encoded by WP_001254061.1.

Genes: WP_000532253.1, ICU_RS25870, WP_000358059.1, ICU_RS23575, WP_000436056.1, ICU_RS22700, WP_001090577.1, ICU_RS23580, ICU_RS01165, ICU_RS02670, WP_000757799.1, WP_000832651.1, WP_001254061.1, ICU_RS01245, ICU_RS00245, WP_000486159.1, ICU_RS23585, ICU_RS00270, WP_000723146.1, ICU_RS01240, WP_000996522.1